A KEGG organism pathway
Organism: Sphingobacterium sp. R2 (Prokaryotes > Bacteria > Bacteroidota > Sphingobacterium)
Projected from a reference pathway through KEGG orthologs, so not all of it need apply to this organism.
Only part of this genome's gene assignments is listed here.

## Reactions
Phenylpyruvate <=> L-Phenylalanine. L-Phenylalanine + 2-Oxoglutarate <=> Phenylpyruvate + L-Glutamate (R00694, EC 2.6.1.1, 2.6.1.9). Catalysed by aspartate aminotransferase: VXM68_00675; histidinol-phosphate aminotransferase: hisC (VXM68_08435).
L-Phenylalanine => 2-Phenylacetamide. L-Phenylalanine + Oxygen <=> 2-Phenylacetamide + CO2 (R00698, EC 1.11.1.21). Catalysed by catalase-peroxidase: katG (VXM68_20110).

Name of this pathway: Phenylalanine metabolism - Sphingobacterium sp. R2
KEGG pathway sprz00360
Class: Metabolism > Amino acid metabolism
